One subsystem of PST_model (zhaoxin1010/zhaoxin), a genome-scale metabolic model of an organism or community that the file does not name: 6 reactions.
The model file names no subsystems; reactions are grouped by the subsystem or pathway that their identifiers have in BiGG, VMH, KEGG or MetaCyc, so a group may be only a fragment of its pathway.

1. Glutathione:hydrogen-peroxide oxidoreductase
   2 GSH + H2O2 -> 2 H2O + Oxidized_glutathione  (cytosol)

2. glutathione:NADP+ oxidoreductase, EC 1.6.4.2, 1.8.1.7
   2 GSH + NADP <-> H + NADPH + Oxidized_glutathione  (cytosol)

3. membrane alanyl aminopeptidase, EC 3.4.11.1, 3.4.11.2, 3.4.11.23
   Cys_Gly + H2O <-> Glycine + L_Cysteine  (cytosol)

4. gamma-L-Glutamyl-L-cysteine:glycine ligase (ADP-forming), EC 6.3.2.3
   ATP + Glycine + gamma_Glutamylcysteine -> ADP + GSH + H + Phosphate  (cytosol)

5. glutathione hydralase (periplasmic), EC 2.3.2.2, 3.4.19.13
   GSH + H2O <-> Cys_Gly + L_Glutamate  (cytosol)

6. L-Glutamate:L-cysteine gamma-ligase (ADP-forming), EC 6.3.2.2
   ATP + L_Cysteine + L_Glutamate -> ADP + H + Phosphate + gamma_Glutamylcysteine  (cytosol)

Subsystem: Glutathione metabolism